Phosphatidylcholine Biosynthesis PC(16:0/20:0) (SMP0070075, PW071091)

Organism: Mus musculus
Category: Metabolic
Propagated by homology from PW015186

Description
Phosphatidylcholines (PC) are a class of phospholipids that incorporate a phosphocholine headgroup into a diacylglycerol backbone. They are the most abundant phospholipid in eukaryotic cell membranes and has both structural and signalling roles. In eukaryotes, there exist two phosphatidylcholine biosynthesis pathways: the Kennedy pathway and the methylation pathway. The Kennedy pathway begins with the direct phosphorylation of free choline into phosphocholine followed by conversion into CDP-choline and subsequently phosphatidylcholine. It is the major synthesis route in animals. The methylation pathway involves the 3 successive methylations of phosphatidylethanolamine to form phosphatidylcholine. The first reaction of the Kennedy pathway involves the cytosol-localized enzyme choline/ethanolamine kinase catalyzing the conversion of choline into phosphocholine. Second, choline-phosphate cytidylyltransferase, localized to the endoplasmic reticulum membrane, catalyzes the conversion of phosphocholine to CDP-choline. Last, choline/ethanolaminephosphotransferase catalyzes phosphatidylcholine biosynthesis from CDP-choline. It requires either magnesium or manganese ions as cofactors. A parallel Kennedy pathway forms phosphatidylethanolamine from ethanolamine - the only difference being a different enzyme, ethanolamine-phosphate cytidylyltransferase, catalyzing the second step. Phosphatidylethanolamine is also synthesized from phosphatidylserine in the mitochondrial membrane by phosphatidylserine decarboxylase. Phosphatidylethanolamine funnels into the methylation pathway in which phosphatidylethanolamine N-methyltransferase (PEMT) then catalyzes three sequential N-methylation steps to convert phosphatidylethanolamine to phosphatidylcholine. PEMT uses S-adenosyl-L-methionine as a methyl donor.

Steps
1. PS(16:0/20:0) => PE(16:0/20:0) + Carbon dioxide; catalyst: Phosphatidylserine decarboxylase proenzyme, mitochondrial (Pisd)
2. Transport: PE(16:0/20:0) [Mitochondrial Inner Membrane] => PE(16:0/20:0) [Mitochondrial membrane]
3. Transport: PE(16:0/20:0) [Endoplasmic Reticulum Membrane] => PE(16:0/20:0) [Mitochondrial membrane]
4. PE(16:0/20:0) + S-Adenosylmethionine => S-Adenosylhomocysteine + PE-NMe(16:0/20:0); catalyst: Phosphatidylethanolamine N-methyltransferase (Pemt)
5. PE-NMe(16:0/20:0) + S-Adenosylmethionine => S-Adenosylhomocysteine + PE-NMe2(16:0/20:0); catalyst: Phosphatidylethanolamine N-methyltransferase (Pemt); EC 2.1.1.71
6. PE-NMe2(16:0/20:0) + S-Adenosylmethionine => PC(16:0/20:0) + S-Adenosylhomocysteine; catalyst: Phosphatidylethanolamine N-methyltransferase (Pemt); EC 2.1.1.71
7. Transport: PC(16:0/20:0) [Endoplasmic Reticulum Membrane] => PC(16:0/20:0) [Mitochondrial membrane]
8. Ethanolamine + Adenosine triphosphate => Adenosine diphosphate + Hydrogen Ion + O-Phosphoethanolamine; catalyst: Choline kinase alpha (Chka); EC 2.7.1.82
9. Cytidine triphosphate + O-Phosphoethanolamine => CDP-Ethanolamine + Pyrophosphate; catalyst: Ethanolamine-phosphate cytidylyltransferase (Pcyt2); EC 2.7.7.14
10. CDP-Ethanolamine + DG(16:0/20:0/0:0) => Cytidine monophosphate + PE(16:0/20:0); catalyst: Choline/ethanolaminephosphotransferase 1 (Cept1)
11. Choline + Adenosine triphosphate => Adenosine diphosphate + Phosphorylcholine; catalyst: Choline kinase alpha (Chka)
12. Cytidine triphosphate + Phosphorylcholine => CDP-Choline + Pyrophosphate; catalyst: Choline-phosphate cytidylyltransferase A (Pcyt1a); EC 2.7.7.15
13. DG(16:0/20:0/0:0) + CDP-Choline => Cytidine monophosphate + PC(16:0/20:0) + Hydrogen Ion; catalyst: Choline/ethanolaminephosphotransferase 1 (Cept1)

Proteins
Choline-phosphate cytidylyltransferase A (Pcyt1a, P49586); Ethanolamine-phosphate cytidylyltransferase (Pcyt2, Q922E4); Choline kinase alpha (Chka, O54804); Choline/ethanolaminephosphotransferase 1 (Cept1, Q8BGS7); Phosphatidylethanolamine N-methyltransferase (Pemt, Q61907); Phosphatidylserine decarboxylase proenzyme, mitochondrial (Pisd, Q8BSF4)

Metabolites
Adenosine diphosphate; Adenosine triphosphate; CDP-Choline; CDP-Ethanolamine; Carbon dioxide; Choline; Cytidine monophosphate; Cytidine triphosphate; DG(16:0/20:0/0:0); Ethanolamine; Hydrogen Ion; O-Phosphoethanolamine; PC(16:0/20:0); PE(16:0/20:0); PE-NMe(16:0/20:0); PE-NMe2(16:0/20:0); PS(16:0/20:0); Phosphorylcholine; Pyrophosphate; S-Adenosylhomocysteine; S-Adenosylmethionine